Cardiolipin Biosynthesis CL(16:1(9Z)/18:2(9Z,12Z)/22:0/22:0) (SMP0098956, PW099979)

Organism: Drosophila melanogaster
Category: Metabolite Pathway / Metabolic

Summary:
Cardiolipin (CL) is an important component of the inner mitochondrial membrane where it constitutes about 20% of the total lipid composition. It is essential for the optimal function of numerous enzymes that are involved in mitochondrial energy metabolism (Wikipedia). Cardiolipin biosynthesis occurs mainly in the mitochondria, but there also exists an alternative synthesis route for CDP-diacylglycerol that takes place in the endoplasmic reticulum. This second route may supplement this pathway. All membrane-localized enzymes are coloured dark green in the image. First, dihydroxyacetone phosphate (or glycerone phosphate) from glycolysis is used by the cytosolic enzyme glycerol-3-phosphate dehydrogenase [NAD(+)] to synthesize sn-glycerol 3-phosphate. Second, the mitochondrial outer membrane enzyme glycerol-3-phosphate acyltransferase esterifies an acyl-group to the sn-1 position of sn-glycerol 3-phosphate to form 1-acyl-sn-glycerol 3-phosphate (lysophosphatidic acid or LPA). Third, the enzyme 1-acyl-sn-glycerol-3-phosphate acyltransferase converts LPA into phosphatidic acid (PA or 1,2-diacyl-sn-glycerol 3-phosphate) by esterifying an acyl-group to the sn-2 position of the glycerol backbone. PA is then transferred to the inner mitochondrial membrane to continue cardiolipin synthesis. Fourth, magnesium-dependent phosphatidate cytidylyltransferase catalyzes the conversion of PA into CDP-diacylglycerol. Fifth, CDP-diacylglycerol--glycerol-3-phosphate 3-phosphatidyltransferase synthesizes phosphatidylglycerophosphate (PGP). Sixth, phosphatidylglycerophosphatase and protein-tyrosine phosphatase dephosphorylates PGP to form phosphatidylglycerol (PG). Last, cardiolipin synthase catalyzes the synthesis of cardiolipin by transferring a phosphatidyl group from a second CDP-diacylglycerol to PG. It requires a divalent metal cation cofactor.

Reactions and transport:
1. NADH + Dihydroxyacetone phosphate + Hydrogen Ion => NAD + Glycerol 3-phosphate; enzyme: Glycerol-3-phosphate dehydrogenase [NAD(+)], cytoplasmic (Gpdh)
2. Palmitoleyl-CoA + Glycerol 3-phosphate => Coenzyme A + LPA(16:1(9Z)/0:0); enzyme: BcDNA.GH07066 (mino)
3. Linoleoyl-CoA + LPA(16:1(9Z)/0:0) => Coenzyme A + PA(16:1(9Z)/18:2(9Z,12Z)); enzyme: 1-acyl-sn-glycerol-3-phosphate acyltransferase (Agpat1)
4. Transport: PA(16:1(9Z)/18:2(9Z,12Z)) [Mitochondrial Outer Membrane] => PA(16:1(9Z)/18:2(9Z,12Z)) [Mitochondrial Inner Membrane]
5. PA(16:1(9Z)/18:2(9Z,12Z)) + Cytidine triphosphate => Pyrophosphate + CDP-DG(16:1(9Z)/18:2(9Z,12Z)); enzyme: Phosphatidate cytidylyltransferase (CdsA-RA); EC 2.7.7.41
6. CDP-DG(16:1(9Z)/18:2(9Z,12Z)) + Glycerol 3-phosphate => Cytidine monophosphate + PGP(16:1(9Z)/18:2(9Z,12Z)); enzyme: CDP-diacylglycerol--glycerol-3-phosphate 3-phosphatidyltransferase (PL D); EC 2.7.8.5
7. Water + PGP(16:1(9Z)/18:2(9Z,12Z)) => PG(16:1(9Z)/18:2(9Z,12Z)) + Phosphate; enzyme: Phosphatidylglycerophosphatase and protein-tyrosine phosphatase 1 (PTPMT1)
8. PG(16:1(9Z)/18:2(9Z,12Z)) + CDP-DG(22:0/22:0) => CL(16:1(9Z)/18:2(9Z,12Z)/22:0/22:0) + Cytidine monophosphate; enzyme: Probable cardiolipin synthase (CMP-forming) (CLS)

Linked pathways:
Glycolysis via Dihydroxyacetone phosphate

Proteins:
Phosphatidate cytidylyltransferase (CdsA-RA, B6IDT4); BcDNA.GH07066 (mino, Q9Y137); 1-acyl-sn-glycerol-3-phosphate acyltransferase (Agpat1, Q9VYJ4); Glycerol-3-phosphate dehydrogenase [NAD(+)], cytoplasmic (Gpdh, Q9VML0); CDP-diacylglycerol--glycerol-3-phosphate 3-phosphatidyltransferase (PL D, Q9VE36); Phosphatidylglycerophosphatase and protein-tyrosine phosphatase 1 (PTPMT1, Q9VCI6); Probable cardiolipin synthase (CMP-forming) (CLS, Q9VBN4)

Metabolites:
CDP-DG(16:1(9Z)/18:2(9Z,12Z)); CDP-DG(22:0/22:0); CL(16:1(9Z)/18:2(9Z,12Z)/22:0/22:0); Coenzyme A; Cytidine monophosphate; Cytidine triphosphate; Dihydroxyacetone phosphate; Glycerol 3-phosphate; Hydrogen Ion; LPA(16:1(9Z)/0:0); Linoleoyl-CoA; NAD; NADH; PA(16:1(9Z)/18:2(9Z,12Z)); PG(16:1(9Z)/18:2(9Z,12Z)); PGP(16:1(9Z)/18:2(9Z,12Z)); Palmitoleyl-CoA; Phosphate; Pyrophosphate; Water

References:
PMID 21676256, PMID 22409430, PMID 21985965, PMID 10731132, PMID 12537568, PMID 12537572